Pathway: Nucleotide metabolism - Shewanella sp. ANA-3
KEGG pathway shn01232
Organism: Shewanella sp. ANA-3 (Prokaryotes > Bacteria > other Gammaproteobacteria > Shewanella)
Genes are placed on KEGG's reference pathway by orthology. The organism may not use every step.
Class: Pathway map

## Deoxyribonucleotide biosynthesis, ADP/GDP/CDP/UDP => dATP/dGTP/dCTP/dUTP (module M00053, complete in this genome)
Step 1: ADP => dADP. dADP + Thioredoxin disulfide + H2O <=> Thioredoxin + ADP (R02017, EC 1.17.4.1). Catalysed by ribonucleoside-diphosphate reductase alpha chain: Shewana3_1969; ribonucleoside-diphosphate reductase beta chain: Shewana3_1968.
Step 2: dADP <=> dATP. ATP + dADP <=> ADP + dATP (R01137, EC 2.7.4.6). Catalysed by nucleoside-diphosphate kinase: Shewana3_2272.
Step 3: New starting compound: GDP => dGDP. dGDP + Thioredoxin disulfide + H2O <=> GDP + Thioredoxin (R02019, EC 1.17.4.1). Catalysed by ribonucleoside-diphosphate reductase alpha chain: Shewana3_1969; ribonucleoside-diphosphate reductase beta chain: Shewana3_1968.
Step 4: dGDP <=> dGTP. ATP + dGDP <=> ADP + dGTP (R01857, EC 2.7.4.6). Catalysed by nucleoside-diphosphate kinase: Shewana3_2272.
Step 5: New starting compound: CDP => dCDP. dCDP + Thioredoxin disulfide + H2O <=> Thioredoxin + CDP (R02024, EC 1.17.4.1). Catalysed by ribonucleoside-diphosphate reductase alpha chain: Shewana3_1969; ribonucleoside-diphosphate reductase beta chain: Shewana3_1968.
Step 6: dCDP <=> dCTP. ATP + dCDP <=> ADP + dCTP (R02326, EC 2.7.4.6). Catalysed by nucleoside-diphosphate kinase: Shewana3_2272.
Step 7: New starting compound: UDP <=> dUDP. dUDP + Thioredoxin disulfide + H2O <=> Thioredoxin + UDP (R02018, EC 1.17.4.1). Catalysed by ribonucleoside-diphosphate reductase alpha chain: Shewana3_1969; ribonucleoside-diphosphate reductase beta chain: Shewana3_1968.
Step 8: dUDP <=> dUTP. ATP + dUDP <=> ADP + dUTP (R02331, EC 2.7.4.6). Catalysed by nucleoside-diphosphate kinase: Shewana3_2272.

## Pyrimidine deoxyribonucleotide biosynthesis, UDP => dTTP (module M00938, complete in this genome)
Step 1: UDP <=> dUDP. Reaction R02018 (Shewana3_1969, Shewana3_1968), as in step 7 of module M00053.
Step 2: dUDP <=> dUTP. Reaction R02331 (Shewana3_2272), as in step 8 of module M00053.
Step 3: dUTP => dUMP. dUTP + H2O <=> dUMP + Diphosphate (R02100, EC 3.6.1.23). Catalysed by dUTP diphosphatase: Shewana3_3772.
Step 4: dUMP => dTMP. dUMP + 5,10-Methylenetetrahydrofolate <=> Dihydrofolate + dTMP (R02101, EC 2.1.1.45). Catalysed by thymidylate synthase: Shewana3_3039.
Step 5: dTMP => dTDP. ATP + dTMP <=> ADP + dTDP (R02094, EC 2.7.4.9). Catalysed by dTMP kinase: Shewana3_1766.
Step 6: dTDP <=> dTTP. ATP + dTDP <=> ADP + dTTP (R02093, EC 2.7.4.6). Catalysed by nucleoside-diphosphate kinase: Shewana3_2272.

## Guanine ribonucleotide biosynthesis, IMP => GDP,GTP (module M00050, complete in this genome)
Step 1: IMP => Xanthosine 5'-phosphate. IMP + NAD+ + H2O <=> Xanthosine 5'-phosphate + NADH + H+ (R01130, EC 1.1.1.205). Catalysed by IMP dehydrogenase: Shewana3_1235.
Step 2: Xanthosine 5'-phosphate => GMP. ATP + Xanthosine 5'-phosphate + Ammonia <=> AMP + Diphosphate + GMP (R01230, EC 6.3.5.2). Catalysed by GMP synthase (glutamine-hydrolysing): Shewana3_0890, Shewana3_1236. Alternatively: ATP + Xanthosine 5'-phosphate + L-Glutamine + H2O <=> AMP + Diphosphate + GMP + L-Glutamate (R01231, EC 6.3.5.2). Catalysed by GMP synthase (glutamine-hydrolysing): Shewana3_0890, Shewana3_1236.
Step 3: GMP <=> GDP. ATP + GMP <=> ADP + GDP (R00332, EC 2.7.4.8). Catalysed by guanylate kinase: Shewana3_3810.
Step 4: GDP <=> GTP. ATP + GDP <=> ADP + GTP (R00330, EC 2.7.4.6). Catalysed by nucleoside-diphosphate kinase: Shewana3_2272.

## Pyrimidine ribonucleotide biosynthesis, UMP => UDP/UTP,CDP/CTP (module M00052, complete in this genome)
Step 1: UMP <=> UDP. ATP + UMP <=> ADP + UDP (R00158, EC 2.7.4.22). Catalysed by uridylate kinase: Shewana3_2813.
Step 2: UDP <=> UTP. ATP + UDP <=> ADP + UTP (R00156, EC 2.7.4.6). Catalysed by nucleoside-diphosphate kinase: Shewana3_2272.
Step 3: UTP => CTP. ATP + UTP + Ammonia <=> ADP + Orthophosphate + CTP (R00571, EC 6.3.4.2). Catalysed by CTP synthase: Shewana3_1115. Alternatively: ATP + UTP + L-Glutamine + H2O <=> ADP + Orthophosphate + CTP + L-Glutamate (R00573, EC 6.3.4.2). Catalysed by CTP synthase: Shewana3_1115.
Step 4: CTP <=> CDP. ATP + CDP <=> ADP + CTP (R00570, EC 2.7.4.6). Catalysed by nucleoside-diphosphate kinase: Shewana3_2272.

## Adenine ribonucleotide biosynthesis, IMP => ADP,ATP (module M00049, complete in this genome)
Step 1: IMP => N6-(1,2-Dicarboxyethyl)-AMP. GTP + IMP + L-Aspartate <=> GDP + Orthophosphate + N6-(1,2-Dicarboxyethyl)-AMP (R01135, EC 6.3.4.4). Catalysed by adenylosuccinate synthase: Shewana3_0695, Shewana3_1072.
Step 2: N6-(1,2-Dicarboxyethyl)-AMP => AMP. N6-(1,2-Dicarboxyethyl)-AMP <=> Fumarate + AMP (R01083, EC 4.3.2.2). Catalysed by adenylosuccinate lyase: Shewana3_1745.
Step 3: AMP <=> ADP. ATP + AMP <=> 2 ADP (R00127, EC 2.7.4.3). Catalysed by adenylate kinase: Shewana3_2441.
Step 4: ADP <=> ATP. ATP + NDP <=> ADP + Nucleoside triphosphate (R00331, EC 2.7.4.6). Catalysed by nucleoside-diphosphate kinase: Shewana3_2272.

## Adenine ribonucleotide degradation, AMP => Urate (module M00958, partly present)
Step 1: AMP => IMP. Reaction R00181. No gene is listed for this step.
Step 2: IMP => Inosine. IMP + H2O <=> Inosine + Orthophosphate (R01126, EC 3.1.3.5, 3.1.3.-). Catalysed by 5'-nucleotidase: Shewana3_1224; 5'-nucleotidase: Shewana3_2547; 5'/3'-nucleotidase: Shewana3_1121; 5'-nucleotidase / UDP-sugar diphosphatase: Shewana3_2454; GMP/IMP 5'-nucleotidase: Shewana3_0162.
Step 3: From the substrate of step 1: AMP => Adenosine. AMP + H2O <=> Adenosine + Orthophosphate (R00183, EC 3.1.3.5). Catalysed by 5'-nucleotidase: Shewana3_1224; 5'-nucleotidase: Shewana3_2547; 5'/3'-nucleotidase: Shewana3_1121; 5'-nucleotidase / UDP-sugar diphosphatase: Shewana3_2454.
Step 4: Adenosine => Inosine. Adenosine + H2O <=> Inosine + Ammonia (R01560, EC 3.5.4.4). Catalysed by adenosine deaminase: Shewana3_4117; purine-nucleoside/S-methyl-5'-thioadenosine phosphorylase / adenosine deaminase: Shewana3_3170.
Step 5: Inosine <=> Hypoxanthine. Inosine + Orthophosphate <=> Hypoxanthine + alpha-D-Ribose 1-phosphate (R01863, EC 2.4.2.1). Catalysed by purine-nucleoside phosphorylase: Shewana3_1044, Shewana3_2503; purine-nucleoside/S-methyl-5'-thioadenosine phosphorylase / adenosine deaminase: Shewana3_3170; purine/pyrimidine-nucleoside phosphorylase: Shewana3_0263.
Step 6: Hypoxanthine => Xanthine. Reaction R01768 or R01769. No gene is listed for this step.
Step 7: Xanthine => Urate. Reaction R02103 or R02107. No gene is listed for this step.

## Guanine ribonucleotide degradation, GMP => Urate (module M00959, partly present)
Step 1: GMP => Guanosine. GMP + H2O <=> Guanosine + Orthophosphate (R01227, EC 3.1.3.5, 3.1.3.-). Catalysed by 5'-nucleotidase: Shewana3_1224; 5'-nucleotidase: Shewana3_2547; 5'/3'-nucleotidase: Shewana3_1121; 5'-nucleotidase / UDP-sugar diphosphatase: Shewana3_2454; GMP/IMP 5'-nucleotidase: Shewana3_0162.
Step 2: Guanosine <=> Guanine. Guanosine + Orthophosphate <=> Guanine + alpha-D-Ribose 1-phosphate (R02147, EC 2.4.2.1). Catalysed by purine-nucleoside phosphorylase: Shewana3_1044, Shewana3_2503; purine-nucleoside/S-methyl-5'-thioadenosine phosphorylase / adenosine deaminase: Shewana3_3170; purine/pyrimidine-nucleoside phosphorylase: Shewana3_0263.
Step 3: Guanine => Xanthine. Reaction R01676. No gene is listed for this step.
Step 4: Xanthine => Urate. Reaction R02103 or R02107. No gene is listed for this step.

## Further reactions
* AMP => Adenine. AMP + H2O <=> Adenine + D-Ribose 5-phosphate (R00182, EC 3.2.2.4). Catalysed by pyrimidine/purine-5'-nucleotide nucleosidase: Shewana3_2885.
* Adenine <=> AMP. AMP + Diphosphate <=> Adenine + 5-Phospho-alpha-D-ribose 1-diphosphate (R00190, EC 2.4.2.7). Catalysed by adenine phosphoribosyltransferase: Shewana3_2447.
* Hypoxanthine => IMP. IMP + Diphosphate <=> Hypoxanthine + 5-Phospho-alpha-D-ribose 1-diphosphate (R01132, EC 2.4.2.8). Catalysed by hypoxanthine phosphoribosyltransferase: Shewana3_0793.
* dGTP => Deoxyguanosine. dGTP + H2O <=> Deoxyguanosine + Triphosphate (R01856, EC 3.1.5.1). Catalysed by dGTPase: Shewana3_2147.
* dGMP => Deoxyguanosine. dGMP + H2O <=> Deoxyguanosine + Orthophosphate (R01968, EC 3.1.3.5, 3.1.3.89). Catalysed by 5'-nucleotidase: Shewana3_1224; 5'-nucleotidase: Shewana3_2547; 5'/3'-nucleotidase: Shewana3_1121; 5'-deoxynucleotidase: Shewana3_2146; 5'-nucleotidase / UDP-sugar diphosphatase: Shewana3_2454.
* Deoxyguanosine <=> Guanine. Deoxyguanosine + Orthophosphate <=> Guanine + 2-Deoxy-D-ribose 1-phosphate (R01969, EC 2.4.2.1). Catalysed by purine-nucleoside phosphorylase: Shewana3_1044, Shewana3_2503.
* Guanine => GMP. GMP + Diphosphate <=> Guanine + 5-Phospho-alpha-D-ribose 1-diphosphate (R01229, EC 2.4.2.8). Catalysed by hypoxanthine phosphoribosyltransferase: Shewana3_0793.
* dGMP <=> dGDP. ATP + dGMP <=> ADP + dGDP (R02090, EC 2.7.4.8). Catalysed by guanylate kinase: Shewana3_3810.
* CMP => Cytosine. CMP + H2O <=> Cytosine + D-Ribose 5-phosphate (R00510, EC 3.2.2.10). Catalysed by pyrimidine/purine-5'-nucleotide nucleosidase: Shewana3_2885.
* Cytosine => Uracil. Cytosine + H2O <=> Uracil + Ammonia (R00974, EC 3.5.4.1). Catalysed by cytosine/creatinine deaminase: Shewana3_2977.
* Uracil => UMP. UMP + Diphosphate <=> Uracil + 5-Phospho-alpha-D-ribose 1-diphosphate (R00966, EC 2.4.2.9). Catalysed by uracil phosphoribosyltransferase: Shewana3_2544.
* UMP => Uridine. UMP + H2O <=> Uridine + Orthophosphate (R00963, EC 3.1.3.5, 3.1.3.-). Catalysed by 5'-nucleotidase: Shewana3_1224; 5'-nucleotidase: Shewana3_2547; 5'/3'-nucleotidase: Shewana3_1121; pyrimidine 5'-nucleotidase: Shewana3_3797; 5'-nucleotidase / UDP-sugar diphosphatase: Shewana3_2454.
* Uridine => UMP. ATP + Uridine <=> ADP + UMP (R00964, EC 2.7.1.48). Catalysed by uridine kinase: Shewana3_1762.
* UMP => Uracil. UMP + H2O <=> Uracil + D-Ribose 5-phosphate (R12955, EC 3.2.2.10). Catalysed by pyrimidine/purine-5'-nucleotide nucleosidase: Shewana3_2885.
* Uridine => UMP. GTP + Uridine <=> GDP + UMP (R00968, EC 2.7.1.48). Catalysed by uridine kinase: Shewana3_1762.
* Uridine => Uracil. Uridine + H2O <=> Uracil + D-Ribose (R01080, EC 3.2.2.3, 3.2.2.8). Catalysed by pyrimidine-specific ribonucleoside hydrolase: Shewana3_3476.
* Uridine <=> Uracil. Uridine + Orthophosphate <=> Uracil + alpha-D-Ribose 1-phosphate (R01876, EC 2.4.2.2, 2.4.2.3). Catalysed by uridine phosphorylase: Shewana3_3680; purine/pyrimidine-nucleoside phosphorylase: Shewana3_0263.
* CMP => Cytidine. CMP + H2O <=> Cytidine + Orthophosphate (R00511, EC 3.1.3.5, 3.1.3.-). Catalysed by 5'-nucleotidase: Shewana3_1224; 5'-nucleotidase: Shewana3_2547; 5'/3'-nucleotidase: Shewana3_1121; pyrimidine 5'-nucleotidase: Shewana3_3797; 5'-nucleotidase / UDP-sugar diphosphatase: Shewana3_2454.
* Cytidine => CMP. ATP + Cytidine <=> ADP + CMP (R00513, EC 2.7.1.48). Catalysed by uridine kinase: Shewana3_1762.
* CMP <=> CDP. ATP + CMP <=> ADP + CDP (R00512, EC 2.7.4.25). Catalysed by CMP/dCMP kinase: Shewana3_1976.
* Cytidine => CMP. GTP + Cytidine <=> GDP + CMP (R00517, EC 2.7.1.48). Catalysed by uridine kinase: Shewana3_1762.
* Cytidine => Uridine. Cytidine + H2O <=> Uridine + Ammonia (R01878, EC 3.5.4.5). Catalysed by cytidine deaminase: Shewana3_2573.
* Cytidine => Cytosine. Cytidine + H2O <=> Cytosine + D-Ribose (R02137, EC 3.2.2.8). Catalysed by pyrimidine-specific ribonucleoside hydrolase: Shewana3_3476.
* Cytidine <=> Cytosine. Cytidine + Orthophosphate <=> Cytosine + alpha-D-Ribose 1-phosphate (R02296, EC 2.4.2.2). Catalysed by purine/pyrimidine-nucleoside phosphorylase: Shewana3_0263.
* dUMP => dUDP. ATP + dUMP <=> ADP + dUDP (R02098, EC 2.7.4.9). Catalysed by dTMP kinase: Shewana3_1766.
* dUMP => Deoxyuridine. dUMP + H2O <=> Deoxyuridine + Orthophosphate (R02102, EC 3.1.3.5, 3.1.3.89, 3.1.3.-). Catalysed by 5'-nucleotidase: Shewana3_1224; 5'-nucleotidase: Shewana3_2547; 5'/3'-nucleotidase: Shewana3_1121; 5'-deoxynucleotidase: Shewana3_2146; pyrimidine 5'-nucleotidase: Shewana3_3797; 5'-nucleotidase / UDP-sugar diphosphatase: Shewana3_2454.
* Deoxyuridine => dUMP. ATP + Deoxyuridine <=> ADP + dUMP (R02099, EC 2.7.1.21). Catalysed by thymidine kinase: Shewana3_1410.
* dCMP => Deoxycytidine. dCMP + H2O <=> Deoxycytidine + Orthophosphate (R01664, EC 3.1.3.5, 3.1.3.89, 3.1.3.-). Catalysed by 5'-nucleotidase: Shewana3_1224; 5'-nucleotidase: Shewana3_2547; 5'/3'-nucleotidase: Shewana3_1121; 5'-deoxynucleotidase: Shewana3_2146; pyrimidine 5'-nucleotidase: Shewana3_3797; 5'-nucleotidase / UDP-sugar diphosphatase: Shewana3_2454.
* dCMP <=> dCDP. ATP + dCMP <=> ADP + dCDP (R01665, EC 2.7.4.25). Catalysed by CMP/dCMP kinase: Shewana3_1976.
* Deoxycytidine => Deoxyuridine. Deoxycytidine + H2O <=> Deoxyuridine + Ammonia (R02485, EC 3.5.4.5). Catalysed by cytidine deaminase: Shewana3_2573.
* dCTP => dUTP. dCTP + H2O <=> dUTP + Ammonia (R02325, EC 3.5.4.13). Catalysed by dCTP deaminase: Shewana3_1763.
* dTMP => Thymidine. dTMP + H2O <=> Thymidine + Orthophosphate (R01569, EC 3.1.3.5, 3.1.3.89, 3.1.3.-). Catalysed by 5'-nucleotidase: Shewana3_1224; 5'-nucleotidase: Shewana3_2547; 5'/3'-nucleotidase: Shewana3_1121; 5'-deoxynucleotidase: Shewana3_2146; pyrimidine 5'-nucleotidase: Shewana3_3797; 5'-nucleotidase / UDP-sugar diphosphatase: Shewana3_2454.
* Thymidine => dTMP. ATP + Thymidine <=> ADP + dTMP (R01567, EC 2.7.1.21). Catalysed by thymidine kinase: Shewana3_1410.
* dTMP => Thymine. dTMP + H2O <=> Thymine + 2-Deoxy-D-ribose 1-phosphate (R12956, EC 3.2.2.10). Catalysed by pyrimidine/purine-5'-nucleotide nucleosidase: Shewana3_2885.
* Thymidine <=> Thymine. Thymidine + Orthophosphate <=> Thymine + 2-Deoxy-D-ribose 1-phosphate (R01570, EC 2.4.2.2, 2.4.2.4). Catalysed by thymidine phosphorylase: Shewana3_1042; purine/pyrimidine-nucleoside phosphorylase: Shewana3_0263.
* dTTP => dTMP. dTTP + H2O <=> dTMP + Diphosphate (R11323, EC 3.6.1.9, 3.6.1.-). Catalysed by nucleoside triphosphate diphosphatase: Shewana3_1114; nucleoside triphosphate pyrophosphatase: Shewana3_3645.
* Inosine <=> IMP. ATP + Inosine <=> ADP + IMP (R01131, EC 2.7.1.73). Catalysed by inosine kinase: Shewana3_2439.
* Adenosine <=> Adenine. Adenosine + Orthophosphate <=> Adenine + alpha-D-Ribose 1-phosphate (R01561, EC 2.4.2.1). Catalysed by purine-nucleoside phosphorylase: Shewana3_1044, Shewana3_2503; purine-nucleoside/S-methyl-5'-thioadenosine phosphorylase / adenosine deaminase: Shewana3_3170; purine/pyrimidine-nucleoside phosphorylase: Shewana3_0263.
* Xanthine => Xanthosine 5'-phosphate. Xanthosine 5'-phosphate + Diphosphate <=> Xanthine + 5-Phospho-alpha-D-ribose 1-diphosphate (R02142, EC 2.4.2.8). Catalysed by hypoxanthine phosphoribosyltransferase: Shewana3_0793.
* Xanthosine 5'-phosphate => Xanthosine. Xanthosine 5'-phosphate + H2O <=> Xanthosine + Orthophosphate (R02719, EC 3.1.3.5). Catalysed by 5'-nucleotidase: Shewana3_1224; 5'-nucleotidase: Shewana3_2547; 5'/3'-nucleotidase: Shewana3_1121; 5'-nucleotidase / UDP-sugar diphosphatase: Shewana3_2454.
* Xanthosine <=> Xanthine. Xanthosine + Orthophosphate <=> Xanthine + alpha-D-Ribose 1-phosphate (R02297, EC 2.4.2.1). Catalysed by purine-nucleoside phosphorylase: Shewana3_1044, Shewana3_2503; purine/pyrimidine-nucleoside phosphorylase: Shewana3_0263.
* ATP => AMP. ATP + H2O <=> AMP + Diphosphate (R00087, EC 3.6.1.9). Catalysed by nucleoside triphosphate diphosphatase: Shewana3_1114.
* ATP => dATP. ATP + Formate <=> dATP + CO2 + H2O (R11634, EC 1.1.98.6). Catalysed by ribonucleoside-triphosphate reductase (formate): Shewana3_2603.
* GTP => GMP. GTP + H2O <=> GMP + Diphosphate (R00426, EC 3.6.1.9). Catalysed by nucleoside triphosphate diphosphatase: Shewana3_1114.
* GTP => dGTP. GTP + Formate <=> dGTP + CO2 + H2O (R11633, EC 1.1.98.6). Catalysed by ribonucleoside-triphosphate reductase (formate): Shewana3_2603.
* UTP => UMP. UTP + H2O <=> UMP + Diphosphate (R00662, EC 3.6.1.9, 3.6.1.-). Catalysed by nucleoside triphosphate diphosphatase: Shewana3_1114; nucleoside triphosphate pyrophosphatase: Shewana3_3645; UTP pyrophosphatase: Shewana3_2608.
* UTP => dUTP. UTP + Formate <=> dUTP + CO2 + H2O (R11635, EC 1.1.98.6). Catalysed by ribonucleoside-triphosphate reductase (formate): Shewana3_2603.
* CTP => CMP. CTP + H2O <=> CMP + Diphosphate (R00515, EC 3.6.1.9, 3.6.1.-). Catalysed by nucleoside triphosphate diphosphatase: Shewana3_1114; nucleoside triphosphate pyrophosphatase: Shewana3_3645.
* CTP => dCTP. CTP + Formate <=> dCTP + CO2 + H2O (R11636, EC 1.1.98.6). Catalysed by ribonucleoside-triphosphate reductase (formate): Shewana3_2603.
* Guanosine <=> GMP. ATP + Guanosine <=> ADP + GMP (R01228, EC 2.7.1.73). Catalysed by inosine kinase: Shewana3_2439.
* XTP => Xanthosine 5'-phosphate. XTP + H2O <=> Xanthosine 5'-phosphate + Diphosphate (R02720, EC 3.6.1.66). Catalysed by XTP/dITP diphosphohydrolase: Shewana3_1189.
* dIDP <=> dITP. ATP + dIDP <=> ADP + dITP (R03530, EC 2.7.4.6). Catalysed by nucleoside-diphosphate kinase: Shewana3_2272.
* dITP => 2'-Deoxyinosine 5'-phosphate. dITP + H2O <=> 2'-Deoxyinosine 5'-phosphate + Diphosphate (R03531, EC 3.6.1.66). Catalysed by XTP/dITP diphosphohydrolase: Shewana3_1189.
* 2'-Deoxyinosine 5'-phosphate => Deoxyinosine. 2'-Deoxyinosine 5'-phosphate + H2O <=> Deoxyinosine + Orthophosphate (R12958, EC 3.1.3.5, 3.1.3.89). Catalysed by 5'-nucleotidase: Shewana3_1224; 5'-nucleotidase: Shewana3_2547; 5'/3'-nucleotidase: Shewana3_1121; 5'-deoxynucleotidase: Shewana3_2146; 5'-nucleotidase / UDP-sugar diphosphatase: Shewana3_2454.
* Deoxyinosine <=> Hypoxanthine. Deoxyinosine + Orthophosphate <=> Hypoxanthine + 2-Deoxy-D-ribose 1-phosphate (R02748, EC 2.4.2.1). Catalysed by purine-nucleoside phosphorylase: Shewana3_1044, Shewana3_2503.
* XTP => XDP. XTP + H2O <=> XDP + Orthophosphate (R12589, EC 3.6.1.73). Catalysed by inosine/xanthosine triphosphatase: Shewana3_3367.
* ITP => IDP. ITP + H2O <=> IDP + Orthophosphate (R00719, EC 3.6.1.73). Catalysed by inosine/xanthosine triphosphatase: Shewana3_3367.
* IDP <=> ITP. ATP + IDP <=> ADP + ITP (R00722, EC 2.7.4.6). Catalysed by nucleoside-diphosphate kinase: Shewana3_2272.
* dAMP <=> dADP. ATP + dAMP <=> ADP + dADP (R01547, EC 2.7.4.3). Catalysed by adenylate kinase: Shewana3_2441.
* dAMP => Deoxyadenosine. dAMP + H2O <=> Deoxyadenosine + Orthophosphate (R02088, EC 3.1.3.5, 3.1.3.89). Catalysed by 5'-nucleotidase: Shewana3_1224; 5'-nucleotidase: Shewana3_2547; 5'/3'-nucleotidase: Shewana3_1121; 5'-deoxynucleotidase: Shewana3_2146; 5'-nucleotidase / UDP-sugar diphosphatase: Shewana3_2454.
* Deoxyadenosine => Deoxyinosine. Deoxyadenosine + H2O <=> Deoxyinosine + Ammonia (R02556, EC 3.5.4.4). Catalysed by adenosine deaminase: Shewana3_4117.
* Deoxyadenosine <=> Adenine. Deoxyadenosine + Orthophosphate <=> Adenine + 2-Deoxy-D-ribose 1-phosphate (R02557, EC 2.4.2.1). Catalysed by purine-nucleoside phosphorylase: Shewana3_1044, Shewana3_2503.

## Modules complete in this genome
* Adenine ribonucleotide biosynthesis, IMP => ADP,ATP (M00049)
* Guanine ribonucleotide biosynthesis, IMP => GDP,GTP (M00050)
* Pyrimidine ribonucleotide biosynthesis, UMP => UDP/UTP,CDP/CTP (M00052)
* Deoxyribonucleotide biosynthesis, ADP/GDP/CDP/UDP => dATP/dGTP/dCTP/dUTP (M00053)
* Pyrimidine deoxyribonucleotide biosynthesis, UDP => dTTP (M00938)
